Organism: Mus musculus
Category: Metabolic
Propagated by homology from PW019845

Description:
A triglyceride (TG, triacylglycerol, TAG, or triacylglyceride) is an ester derived from glycerol and three fatty acids. Triglycerides are the main constituents of body fat in humans and other animals, as well as vegetable fat. They are also present in the blood to enable the bidirectional transference of adipose fat and blood glucose from the liver, and are a major component of human skin oils. (Wikipedia) De novo biosynthesis of triglycerides is also known as the phosphatidic acid pathway, and it is mainly associated with the liver and adipose tissue. All membrane-localized enzymes are coloured dark green in the image. First, dihydroxyacetone phosphate (or glycerone phosphate) from glycolysis is used by the cytosolic enzyme glycerol-3-phosphate dehydrogenase [NAD(+)] to synthesize sn-glycerol 3-phosphate. Second, the mitochondrial outer membrane enzyme glycerol-3-phosphate acyltransferase esterifies an acyl-group to the sn-1 position of sn-glycerol 3-phosphate to form 1-acyl-sn-glycerol 3-phosphate (lysophosphatidic acid or LPA). The next three steps are localized to the endoplasmic reticulum membrane. The enzyme 1-acyl-sn-glycerol-3-phosphate acyltransferase converts LPA into phosphatidic acid (1,2-diacyl-sn-glycerol 3-phosphate) by esterifying an acyl-group to the sn-2 position of the glycerol backbone. Next, magnesium-dependent phosphatidate phosphatase catalyzes the conversion of phosphatidic acid into diacylglycerol. Last, the enzyme diacylglycerol O-acyltransferase synthesizes triacylglycerol from diacylglycerol and a fatty acyl-CoA.

Reactions among these elements:
1. Dihydroxyacetone phosphate + NADH => Glycerol 3-phosphate + NAD; catalysed by Glycerol-3-phosphate dehydrogenase [NAD(+)], cytoplasmic (Gpd1)
2. Eicosanoyl-CoA + Glycerol 3-phosphate => Coenzyme A + LysoPA(20:0/0:0); catalysed by Glycerol-3-phosphate acyltransferase (Gpam)
3. LysoPA(20:0/0:0) + Eicosanoyl-CoA => Coenzyme A + PA(20:0/20:0); catalysed by 1-Acyl-sn-glycerol-3-phosphate acyltransferase (Agpat2)
4. PA(20:0/20:0) + Water => DG(20:0/20:0/0:0) + Phosphate; catalysed by Phosphatidate phosphatase (Lpin1)
5. DG(20:0/20:0/0:0) + Stearidonoyl-CoA => TG(20:0/20:0/18:4(6Z,9Z,12Z,15Z)) + Coenzyme A; catalysed by Diacylglycerol O-acyltransferase

Proteins:
Glycerol-3-phosphate dehydrogenase [NAD(+)], cytoplasmic (Gpd1, P13707); Glycerol-3-phosphate dehydrogenase [NAD(+)], cytoplasmic (Gpd1, Q5DTS5); Glycerol-3-phosphate acyltransferase; 1-acyl-sn-glycerol-3-phosphate acyltransferase

Genes in the diagram:
Gpam, Agpat1, Lpin1, Dgat1

Metabolites:
Coenzyme A; DG(20:0/20:0/0:0); Dihydroxyacetone phosphate; Eicosanoyl-CoA; Glycerol 3-phosphate; Hydrogen Ion; LysoPA(20:0/0:0); NAD; NADH; PA(20:0/20:0); Phosphate; Stearidonoyl-CoA; TG(20:0/20:0/18:4(6Z,9Z,12Z,15Z)); Water

Pathway: De Novo Triacylglycerol Biosynthesis TG(20:0/20:0/18:4(6Z,9Z,12Z,15Z)) (PW135146)